D-fructuronate degradation in an organism or community that the file does not name
Subsystem of ecoli (jotech/gapseq), a genome-scale metabolic model of an organism or community that the file does not name. It holds 7 reactions and 7 genes.

1. D-Mannonate:NAD+ 5-oxidoreductase (rxn01775_c0), EC 1.1.1.57
   NAD + D-Mannonate ⇌ H+ + NADH + D-Fructuronate  (cytosol)
   Genes: NP_416060.1 or NP_416677.1 or NP_418743.1

2. D-mannonate hydro-lyase (rxn03885_c0), EC 4.2.1.8
   D-Mannonate → H2O + 2-keto-3-deoxygluconate  (cytosol)
   Genes: NP_416098.1 or NP_418742.1

3. ATP:2-dehydro-3-deoxy-D-gluconate 6-phosphotransferase (rxn01123_c0), EC 2.7.1.178, 2.7.1.45
   ATP + 2-keto-3-deoxygluconate → H+ + ADP + 2-Keto-3-deoxy-6-phosphogluconate  (cytosol)
   Genes: NP_417983.2

4. 2-dehydro-3-deoxy-D-gluconate-6-phosphate D-glyceraldehyde-3-phosphate-lyase (rxn03884_c0), EC 4.1.2.55, 4.1.2.14
   2-Keto-3-deoxy-6-phosphogluconate ⇌ Pyruvate + Glyceraldehyde3-phosphate  (cytosol)
   Genes: NP_416364.1

5. 2-dehydro-3-deoxy-D-galactonate-6-phosphate D-glyceraldehyde-3-phosphate-lyase (pyruvate-forming) (rxn00783_c0), EC 4.1.2.55, 4.1.2.14
   2-Dehydro-3-deoxy-D-galactonate 6-phosphate ⇌ Pyruvate + Glyceraldehyde3-phosphate  (cytosol)
   Genes: NP_416364.1

6. D-4-Hydroxy-2-oxoglutarate glyoxylate-lyase (rxn15044_c0), EC 4.1.2.55, 4.1.2.14
   (2R)-2-hydroxy-4-oxopentanedioate ⇌ Pyruvate + Glyoxalate  (cytosol)
   Genes: NP_416364.1

7. ATP:2-dehydro-3-deoxy-D-gluconate 6-phosphotransferase (rxn15220_c0), EC 2.7.1.178, 2.7.1.45
   ATP + 2-keto-3-deoxygluconate → H+ + ADP + 2-Dehydro-3-deoxy-D-galactonate 6-phosphate  (cytosol)
   Genes: NP_417983.2